Reactions with no subsystem in Escherichia coli str. K-12 substr. MG1655 (part 11 of 15)
Subsystem of ecModel of iML1515 (NBISweden/workshop_omics_integration), a genome-scale metabolic model of Escherichia coli str. K-12 substr. MG1655. It holds 3791 reactions and 1259 genes.

2109. Murein D,D-endopeptidase (murein3px4p) (periplasm) (arm)
   Two disacharide linked murein units, tripeptide crosslinked tetrapeptide (A2pm->D-ala) (middle of chain) + H2O => pmet_MDDEP2pp  (periplasm)
   Genes: mepS or mepH or mepA or dacB or pbpG or mepM or ampH

2110. Diguanylate cyclase (arm)
   2 GTP => pmet_DGUNC  (cytosol)
   Genes: dgcT or dgcP or dgcM or dgcZ or dosC

2111. Diguanylate cyclase (No1)
   pmet_DGUNC + 9.4082e-06 prot_P75908 => Cyclic diguanosine monophosphate + 2 Diphosphate  (cytosol)
   Genes: dgcT

2112. 3,5-cyclic-nucleotide phosphodiesterase (arm)
   Cyclic diguanosine monophosphate + H2O => pmet_CDGUNPD  (cytosol)
   Genes: pdeR or dosP or pdeF or pdeH or pdeL

2113. 3,5-cyclic-nucleotide phosphodiesterase (No1)
   pmet_CDGUNPD + 4.1459e-05 prot_P77334 => H+ + 5-Phosphoguanylyl(3->5)guanosine  (cytosol)
   Genes: pdeR

2114. Linear diguanylate phosphodiesterase (No1)
   5-Phosphoguanylyl(3->5)guanosine + H2O + 4.1459e-05 prot_P77334 => H+ + 2 GMP C10H12N5O8P  (cytosol)
   Genes: pdeR

2115. 3,5-cyclic-nucleotide phosphodiesterase (No2)
   4.1459e-05 prot_P76129 + pmet_CDGUNPD => H+ + 5-Phosphoguanylyl(3->5)guanosine  (cytosol)
   Genes: dosP

2116. 3,5-cyclic-nucleotide phosphodiesterase (No3)
   pmet_CDGUNPD + 4.1459e-05 prot_P77172 => H+ + 5-Phosphoguanylyl(3->5)guanosine  (cytosol)
   Genes: pdeF

2117. 3,5-cyclic-nucleotide phosphodiesterase (No4)
   pmet_CDGUNPD + 4.1459e-05 prot_P37646 => H+ + 5-Phosphoguanylyl(3->5)guanosine  (cytosol)
   Genes: pdeH

2118. 3,5-cyclic-nucleotide phosphodiesterase (No5)
   pmet_CDGUNPD + 1.2626e-06 prot_P21514 => H+ + 5-Phosphoguanylyl(3->5)guanosine  (cytosol)
   Genes: pdeL

2119. Diguanylate cyclase (No2)
   pmet_DGUNC + 9.4082e-06 prot_P76245 => Cyclic diguanosine monophosphate + 2 Diphosphate  (cytosol)
   Genes: dgcP

2120. Diguanylate cyclase (No3)
   pmet_DGUNC + 9.4082e-06 prot_P77302 => Cyclic diguanosine monophosphate + 2 Diphosphate  (cytosol)
   Genes: dgcM

2121. Diguanylate cyclase (No4)
   pmet_DGUNC + 9.4082e-06 prot_P31129 => Cyclic diguanosine monophosphate + 2 Diphosphate  (cytosol)
   Genes: dgcZ

2122. Diguanylate cyclase (No5)
   pmet_DGUNC + 9.4082e-06 prot_P0AA89 => Cyclic diguanosine monophosphate + 2 Diphosphate  (cytosol)
   Genes: dosC

2123. D-fructose 1-phosphate phosphatase (arm)
   D-Fructose 1-phosphate + H2O => pmet_F1PP  (cytosol)
   Genes: ybiV or yqaB or hxpA or yidA

2124. D-fructose 1-phosphate phosphatase (No1)
   1.445e-05 prot_P75792 + pmet_F1PP => D-Fructose + Phosphate  (cytosol)
   Genes: ybiV

2125. D-fructose 1-phosphate phosphatase (No2)
   2.924e-06 prot_P77475 + pmet_F1PP => D-Fructose + Phosphate  (cytosol)
   Genes: yqaB

2126. D-fructose 1-phosphate phosphatase (No3)
   1.445e-05 prot_P77625 + pmet_F1PP => D-Fructose + Phosphate  (cytosol)
   Genes: hxpA

2127. D-fructose 1-phosphate phosphatase (No4)
   1.445e-05 prot_P0A8Y5 + pmet_F1PP => D-Fructose + Phosphate  (cytosol)
   Genes: yidA

2128. Nucleoside-diphosphate kinase (ATP:GDP) (reversible) (arm)
   ADP + GTP => pmet_NDPK1_REV  (cytosol)
   Genes: adk or ndk

2129. Nucleoside-diphosphate kinase (ATP:GDP) (reversible) (No1)
   3.5476e-07 prot_P69441 + pmet_NDPK1_REV => ATP + GDP C10H12N5O11P2  (cytosol)
   Genes: adk

2130. Nucleoside-diphosphate kinase (ATP:GDP) (reversible) (No2)
   5.623e-06 prot_P0A763 + pmet_NDPK1_REV => ATP + GDP C10H12N5O11P2  (cytosol)
   Genes: ndk

2131. ATP synthase (four protons for one ATP) (periplasm) (reversible) (arm)
   3 H+ + ATP + H2O => pmet_ATPS4rpp_REV  (cytosol)
   Genes: (atpA and atpG and atpC and atpH and atpD and atpI and atpE and atpB and atpF) or (atpD and atpH and atpC and atpG and atpA and atpE and atpB and atpF)

2132. ATP synthase (four protons for one ATP) (periplasm) (reversible) (No1)
   9.7466e-07 prot_P0A6E6 [cytosol] + 9.7466e-07 prot_P0AB98 [cytosol] + 9.7466e-07 prot_P0ABA0 [cytosol] + 9.7466e-07 prot_P0ABA4 [cytosol] + 9.7466e-07 prot_P0ABA6 [cytosol] + 9.7466e-07 prot_P0ABB0 [cytosol] + 9.7466e-07 prot_P0ABB4 [cytosol] + 9.7466e-07 prot_P0ABC0 [cytosol] + 9.7466e-07 prot_P68699 [cytosol] + pmet_ATPS4rpp_REV [cytosol] => 4 H+ [periplasm] + ADP [cytosol] + Phosphate [cytosol]
   Genes: atpA and atpG and atpC and atpH and atpD and atpI and atpE and atpB and atpF

2133. ATP synthase (four protons for one ATP) (periplasm) (reversible) (No2)
   9.7466e-07 prot_P0A6E6 [cytosol] + 9.7466e-07 prot_P0AB98 [cytosol] + 9.7466e-07 prot_P0ABA0 [cytosol] + 9.7466e-07 prot_P0ABA4 [cytosol] + 9.7466e-07 prot_P0ABA6 [cytosol] + 9.7466e-07 prot_P0ABB0 [cytosol] + 9.7466e-07 prot_P0ABB4 [cytosol] + 9.7466e-07 prot_P68699 [cytosol] + pmet_ATPS4rpp_REV [cytosol] => 4 H+ [periplasm] + ADP [cytosol] + Phosphate [cytosol]
   Genes: atpD and atpH and atpC and atpG and atpA and atpE and atpB and atpF

2134. Cardiolipin synthase (periplasmic, n-C18:0) (reversible) (arm)
   Glycerol + Cardiolipin (tetraoctadecanoyl, n-C18:0) => pmet_CLPNS180pp_REV  (periplasm)
   Genes: clsA or clsB

2135. Cardiolipin synthase (periplasmic, n-C18:1) (reversible) (arm)
   Glycerol + Cardiolipin (tetraoctadec-11-enoyl, n-C18:1) => pmet_CLPNS181pp_REV  (periplasm)
   Genes: clsA or clsB

2136. Cardiolipin synthase (periplasmic, n-C12:0) (reversible) (arm)
   Cardiolipin (tetradodecanoyl, n-C12:0) + Glycerol => pmet_CLPNS120pp_REV  (periplasm)
   Genes: clsB or clsA

2137. Cardiolipin synthase (periplasmic, n-C16:0) (reversible) (arm)
   Glycerol + Cardiolipin (tetrahexadecanoyl, n-C16:0) => pmet_CLPNS160pp_REV  (periplasm)
   Genes: clsB or clsA

2138. Cardiolipin synthase (periplasmic, n-C16:1) (reversible) (arm)
   Cardiolipin (tetrahexadec-9-enoyl, n-C16:1) + Glycerol => pmet_CLPNS161pp_REV  (periplasm)
   Genes: clsA or clsB

2139. Cardiolipin synthase (periplasmic, n-C14:0) (reversible) (arm)
   Cardiolipin (tetratetradecanoyl, n-C14:0) + Glycerol => pmet_CLPNS140pp_REV  (periplasm)
   Genes: clsA or clsB

2140. Cardiolipin synthase (periplasmic, n-C14:1) (reversible) (arm)
   Cardiolipin (tetratetradec-7-enoyl, n-C14:1) + Glycerol => pmet_CLPNS141pp_REV  (periplasm)
   Genes: clsA or clsB

2141. prot_O32583_exchange
   => prot_O32583  (cytosol)
   Genes: thiS

2142. prot_P00350_exchange
   => prot_P00350  (cytosol)
   Genes: gnd

2143. prot_P00363_exchange
   => prot_P00363  (cytosol)
   Genes: frdA

2144. prot_P00370_exchange
   => prot_P00370  (cytosol)
   Genes: gdhA

2145. prot_P00393_exchange
   => prot_P00393  (cytosol)
   Genes: ndh

2146. prot_P00448_exchange
   => prot_P00448  (cytosol)
   Genes: sodA

2147. prot_P00452_exchange
   => prot_P00452  (cytosol)
   Genes: nrdA

2148. prot_P00490_exchange
   => prot_P00490  (cytosol)
   Genes: malP

2149. prot_P00509_exchange
   => prot_P00509  (cytosol)
   Genes: aspC

2150. prot_P00547_exchange
   => prot_P00547  (cytosol)
   Genes: thrB

2151. prot_P00550_exchange
   => prot_P00550  (cytosol)
   Genes: mtlA

2152. Mannitol transport via PEP:Pyr PTS (periplasm) (No2)
   1.2995e-06 prot_P08839 + 1.2995e-06 prot_P0AA04 + pmet_MNLptspp + 1.2995e-06 prot_P00550 => D-Mannitol 1-phosphate + Pyruvate  (cytosol)
   Genes: mtlA and ptsH and ptsI

2153. prot_P00561_exchange
   => prot_P00561  (cytosol)
   Genes: thrA

2154. prot_P00562_exchange
   => prot_P00562  (cytosol)
   Genes: metL

2155. prot_P00634_exchange
   => prot_P00634  (cytosol)
   Genes: phoA

2156. prot_P00722_exchange
   => prot_P00722  (cytosol)
   Genes: lacZ

2157. B-galactosidase (No1)
   Lactose C12H22O11 + H2O + 4.4803e-07 prot_P00722 => D-Glucose + D-Galactose  (cytosol)
   Genes: lacZ

2158. prot_P00805_exchange
   => prot_P00805  (cytosol)
   Genes: ansB

2159. prot_P00816_exchange
   => prot_P00816  (cytosol)
   Genes: cynS

2160. prot_P00861_exchange
   => prot_P00861  (cytosol)
   Genes: lysA

2161. prot_P00864_exchange
   => prot_P00864  (cytosol)
   Genes: ppc

2162. prot_P00887_exchange
   => prot_P00887  (cytosol)
   Genes: aroH

2163. prot_P00888_exchange
   => prot_P00888  (cytosol)
   Genes: aroF

2164. prot_P00893_exchange
   => prot_P00893  (cytosol)
   Genes: ilvI

2165. prot_P00894_exchange
   => prot_P00894  (cytosol)
   Genes: ilvH

2166. prot_P00895_exchange
   => prot_P00895  (cytosol)
   Genes: trpE

2167. prot_P00903_exchange
   => prot_P00903  (cytosol)
   Genes: pabA

2168. prot_P00904_exchange
   => prot_P00904  (cytosol)
   Genes: trpD

2169. prot_P00909_exchange
   => prot_P00909  (cytosol)
   Genes: trpC

2170. prot_P00926_exchange
   => prot_P00926  (cytosol)
   Genes: dsdA

2171. prot_P00934_exchange
   => prot_P00934  (cytosol)
   Genes: thrC

2172. prot_P00935_exchange
   => prot_P00935  (cytosol)
   Genes: metB

2173. prot_P00936_exchange
   => prot_P00936  (cytosol)
   Genes: cyaA

2174. Adenylate cyclase (No1)
   ATP + 0.00016633 prot_P00936 => Diphosphate + CAMP C10H11N5O6P  (cytosol)
   Genes: cyaA

2175. 3',5'-cyclic-nucleotide phosphodiesterase (arm)
   H2O + CAMP C10H11N5O6P => pmet_PDE1  (cytosol)
   Genes: dosP or cpdA

2176. 3',5'-cyclic-nucleotide phosphodiesterase (No1)
   pmet_PDE1 + 4.1459e-05 prot_P76129 => H+ + AMP C10H12N5O7P  (cytosol)
   Genes: dosP

2177. 3',5'-cyclic-nucleotide phosphodiesterase (No2)
   pmet_PDE1 + 0.28935 prot_P0AEW4 => H+ + AMP C10H12N5O7P  (cytosol)
   Genes: cpdA

2178. prot_P00944_exchange
   => prot_P00944  (cytosol)
   Genes: xylA

2179. Xylose isomerase (No1)
   D-Xylose + 1.2077e-06 prot_P00944 => D-Xylulose  (cytosol)
   Genes: xylA

2180. Xylulokinase (arm)
   D-Xylulose + ATP => pmet_XYLK  (cytosol)
   Genes: araB or xylB

2181. Xylulokinase (No1)
   pmet_XYLK + 8.4175e-06 prot_P08204 => H+ + D-Xylulose 5-phosphate + ADP  (cytosol)
   Genes: araB

2182. Xylulokinase (No2)
   pmet_XYLK + 4.2088e-08 prot_P09099 => H+ + D-Xylulose 5-phosphate + ADP  (cytosol)
   Genes: xylB

2183. Xylose isomerase (reversible) (No1)
   D-Xylulose + 3.6075e-05 prot_P00944 => D-Xylose  (cytosol)
   Genes: xylA

2184. prot_P00946_exchange
   => prot_P00946  (cytosol)
   Genes: manA

2185. prot_P00963_exchange
   => prot_P00963  (cytosol)
   Genes: asnA

2186. prot_P00968_exchange
   => prot_P00968  (cytosol)
   Genes: carB

2187. prot_P02916_exchange
   => prot_P02916  (cytosol)
   Genes: malF

2188. Maltose transport via ABC system (periplasm) (No1)
   Maltose C12H22O11 [periplasm] + ATP [cytosol] + H2O [cytosol] + 0.0089127 prot_P02916 [cytosol] + 0.0089127 prot_P0AEX9 [cytosol] + 0.0089127 prot_P68183 [cytosol] + 0.0089127 prot_P68187 [cytosol] => H+ [cytosol] + Maltose C12H22O11 [cytosol] + ADP [cytosol] + Phosphate [cytosol]
   Genes: malG and malF and malK and malE

2189. Maltohexaose transport via ABC system (periplasm) (No1)
   ATP [cytosol] + H2O [cytosol] + Maltohexaose [periplasm] + 0.0089127 prot_P02916 [cytosol] + 0.0089127 prot_P0AEX9 [cytosol] + 0.0089127 prot_P68183 [cytosol] + 0.0089127 prot_P68187 [cytosol] => H+ [cytosol] + ADP [cytosol] + Phosphate [cytosol] + Maltohexaose [cytosol]
   Genes: malF and malE and malG and malK

2190. Maltopentaose transport via ABC system (periplasm) (No1)
   ATP [cytosol] + H2O [cytosol] + Maltopentaose [periplasm] + 0.0089127 prot_P02916 [cytosol] + 0.0089127 prot_P0AEX9 [cytosol] + 0.0089127 prot_P68183 [cytosol] + 0.0089127 prot_P68187 [cytosol] => H+ [cytosol] + ADP [cytosol] + Phosphate [cytosol] + Maltopentaose [cytosol]
   Genes: malF and malK and malG and malE

2191. Maltotriose transport via ABC system (periplasm) (No1)
   ATP [cytosol] + Maltotriose C18H32O16 [periplasm] + H2O [cytosol] + 0.0089127 prot_P02916 [cytosol] + 0.0089127 prot_P0AEX9 [cytosol] + 0.0089127 prot_P68183 [cytosol] + 0.0089127 prot_P68187 [cytosol] => H+ [cytosol] + ADP [cytosol] + Phosphate [cytosol] + Maltotriose C18H32O16 [cytosol]
   Genes: malF and malE and malK and malG

2192. Maltotetraose transport via ABC system (periplasm) (No1)
   Maltotetraose [periplasm] + ATP [cytosol] + H2O [cytosol] + 0.0089127 prot_P02916 [cytosol] + 0.0089127 prot_P0AEX9 [cytosol] + 0.0089127 prot_P68183 [cytosol] + 0.0089127 prot_P68187 [cytosol] => H+ [cytosol] + ADP [cytosol] + Phosphate [cytosol] + Maltotetraose [cytosol]
   Genes: malE and malF and malG and malK

2193. 1,4-alpha-D-glucan transport via ABC system (periplasm) (No1)
   1,4-alpha-D-glucan [periplasm] + ATP [cytosol] + H2O [cytosol] + 0.0089127 prot_P02916 [cytosol] + 0.0089127 prot_P0AEX9 [cytosol] + 0.0089127 prot_P68183 [cytosol] + 0.0089127 prot_P68187 [cytosol] => H+ [cytosol] + ADP [cytosol] + Phosphate [cytosol] + 1,4-alpha-D-glucan [cytosol]
   Genes: malK and malG and malE and malF

2194. Alpha-amylase (No1)
   1,4-alpha-D-glucan + 8.1222e-08 prot_P26612 => Maltohexaose  (cytosol)
   Genes: amyA

2195. prot_P02918_exchange
   => prot_P02918  (cytosol)
   Genes: mrcA

2196. prot_P02919_exchange
   => prot_P02919  (cytosol)
   Genes: mrcB

2197. prot_P02924_exchange
   => prot_P02924  (cytosol)
   Genes: araF

2198. L-arabinose transport via ABC system (periplasm) (No1)
   ATP [cytosol] + H2O [cytosol] + L-Arabinose [periplasm] + 9.7466e-07 prot_P02924 [cytosol] + 9.7466e-07 prot_P0AAF3 [cytosol] + 9.7466e-07 prot_P0AE26 [cytosol] => H+ [cytosol] + ADP [cytosol] + Phosphate [cytosol] + L-Arabinose [cytosol]
   Genes: araF and araH and araG

2199. L-arabinose isomerase (No1)
   L-Arabinose + 7.5958e-08 prot_P08202 => L-Ribulose  (cytosol)
   Genes: araA

2200. L-ribulokinase (L-ribulose) (No1)
   ATP + L-Ribulose + 3.4722e-06 prot_P08204 => H+ + ADP + L-Ribulose 5-phosphate  (cytosol)
   Genes: araB

2201. L-arabinose isomerase (reversible) (No1)
   L-Ribulose + 1.1493e-06 prot_P08202 => L-Arabinose  (cytosol)
   Genes: araA

2202. prot_P02925_exchange
   => prot_P02925  (cytosol)
   Genes: rbsB

2203. D-ribose transport via ABC system (periplasm) (No1)
   pmet_RIBabcpp + 9.7466e-07 prot_P02925 + 9.7466e-07 prot_P04982 + 9.7466e-07 prot_P04983 + 9.7466e-07 prot_P0AGI1 => H+ + D-Ribose + ADP + Phosphate  (cytosol)
   Genes: rbsA and rbsC and rbsB and rbsD

2204. prot_P03959_exchange
   => prot_P03959  (cytosol)
   Genes: kdpA

2205. Potassium ABC transporter (periplasm) (No1)
   pmet_Kabcpp + 3.1746e-06 prot_P03959 + 3.1746e-06 prot_P03960 + 3.1746e-06 prot_P03961 => H+ + ADP + Phosphate + Potassium  (cytosol)
   Genes: kdpB and kdpA and kdpC

2206. Potassium ABC transporter (periplasm) (No2)
   pmet_Kabcpp + 3.1746e-06 prot_P03959 + 3.1746e-06 prot_P03960 + 3.1746e-06 prot_P03961 + 3.1746e-06 prot_P36937 => H+ + ADP + Phosphate + Potassium  (cytosol)
   Genes: kdpB and kdpA and kdpC and kdpF

2207. prot_P03960_exchange
   => prot_P03960  (cytosol)
   Genes: kdpB

2208. prot_P03961_exchange
   => prot_P03961  (cytosol)
   Genes: kdpC

2209. prot_P04036_exchange
   => prot_P04036  (cytosol)
   Genes: dapB

2210. prot_P04079_exchange
   => prot_P04079  (cytosol)
   Genes: guaA

2211. prot_P04391_exchange
   => prot_P04391  (cytosol)
   Genes: argI

2212. prot_P04425_exchange
   => prot_P04425  (cytosol)
   Genes: gshB

2213. prot_P04693_exchange
   => prot_P04693  (cytosol)
   Genes: tyrB

2214. prot_P04805_exchange
   => prot_P04805  (cytosol)
   Genes: gltX

2215. prot_P04825_exchange
   => prot_P04825  (cytosol)
   Genes: pepN

2216. prot_P04951_exchange
   => prot_P04951  (cytosol)
   Genes: kdsB

2217. prot_P04968_exchange
   => prot_P04968  (cytosol)
   Genes: ilvA

2218. prot_P04982_exchange
   => prot_P04982  (cytosol)
   Genes: rbsD

2219. prot_P04983_exchange
   => prot_P04983  (cytosol)
   Genes: rbsA

2220. prot_P05020_exchange
   => prot_P05020  (cytosol)
   Genes: pyrC

2221. prot_P05041_exchange
   => prot_P05041  (cytosol)
   Genes: pabB

2222. prot_P05042_exchange
   => prot_P05042  (cytosol)
   Genes: fumC

2223. prot_P05194_exchange
   => prot_P05194  (cytosol)
   Genes: aroD

2224. prot_P05459_exchange
   => prot_P05459  (cytosol)
   Genes: pdxB

2225. prot_P05637_exchange
   => prot_P05637  (cytosol)
   Genes: apaH

2226. Gp4G hydrolase (No1)
   P1,P4-Bis(5'-guanosyl) tetraphosphate + H2O + 1.1111e-06 prot_P05637 => 2 H+ + 2 GDP C10H12N5O11P2  (cytosol)
   Genes: apaH

2227. Ap4A hydrolase (No1)
   H2O + P1,P4-Bis(5'-adenosyl) tetraphosphate + 1.1111e-06 prot_P05637 => 2 H+ + 2 ADP  (cytosol)
   Genes: apaH

2228. Ap5A hydrolase (No1)
   H2O + P1,P5-Bis(5'-adenosyl) pentaphosphate + 1.1111e-06 prot_P05637 => 2 H+ + ADP + ATP  (cytosol)
   Genes: apaH

2229. prot_P05706_exchange
   => prot_P05706  (cytosol)
   Genes: srlB

2230. Mannitol transport via PEP:Pyr PTS (periplasm) (No3)
   1.2995e-06 prot_P08839 + 1.2995e-06 prot_P0AA04 + 1.2995e-06 prot_P05706 + 1.2995e-06 prot_P56579 + 1.2995e-06 prot_P56580 + pmet_MNLptspp => D-Mannitol 1-phosphate + Pyruvate  (cytosol)
   Genes: srlE and srlB and ptsH and srlA and ptsI

2231. prot_P05707_exchange
   => prot_P05707  (cytosol)
   Genes: srlD

2232. prot_P05791_exchange
   => prot_P05791  (cytosol)
   Genes: ilvD

2233. prot_P05793_exchange
   => prot_P05793  (cytosol)
   Genes: ilvC

2234. prot_P05804_exchange
   => prot_P05804  (cytosol)
   Genes: uidA

2235. 1-O-Methyl-Beta-D-glucuronidase (No1)
   1-O-methyl-Beta-D-glucuronate + H2O + 1.8519e-07 prot_P05804 => D-Glucuronate + Methanol  (cytosol)
   Genes: uidA

2236. Glucuronate isomerase (D-glucuronate) (No1)
   D-Glucuronate + 1.4172e-06 prot_P0A8G3 => D-Fructuronate  (cytosol)
   Genes: uxaC

2237. Glucuronate isomerase (D-glucuronate) (reversible) (No1)
   D-Fructuronate + 1.4172e-06 prot_P0A8G3 => D-Glucuronate  (cytosol)
   Genes: uxaC

2238. Mannonate oxidoreductase (reversible) (No1)
   H+ + D-Fructuronate + NADH + 3.8052e-07 prot_P39160 => NAD+ + D-Mannonate  (cytosol)
   Genes: uxuB

2239. D-mannonate hydrolyase (No1)
   D-Mannonate + 0.00034294 prot_P24215 => 2-Dehydro-3-deoxy-D-gluconate + H2O  (cytosol)
   Genes: uxuA

2240. 2-dehydro-3-deoxygluconokinase (No1)
   2-Dehydro-3-deoxy-D-gluconate + ATP + 2.5253e-05 prot_P37647 => H+ + ADP + 2-Dehydro-3-deoxy-D-gluconate 6-phosphate  (cytosol)
   Genes: kdgK

2241. Mannonate oxidoreductase (No1)
   NAD+ + D-Mannonate + 9.6451e-07 prot_P39160 => H+ + D-Fructuronate + NADH  (cytosol)
   Genes: uxuB

2242. prot_P05847_exchange
   => prot_P05847  (cytosol)
   Genes: ttdA

2243. L(+)-tartrate dehydratase (No1)
   L-tartrate + 1.4736e-06 prot_P05847 + 1.4736e-06 prot_P0AC35 => H2O + Oxaloacetate  (cytosol)
   Genes: ttdB and ttdA

2244. prot_P06149_exchange
   => prot_P06149  (cytosol)
   Genes: dld

2245. prot_P06282_exchange
   => prot_P06282  (cytosol)
   Genes: cdh

2246. prot_P06609_exchange
   => prot_P06609  (cytosol)
   Genes: btuC

2247. Cob(1)alamin transport via ABC system (periplasm) (No1)
   ATP [cytosol] + H2O [cytosol] + Cob(I)alamin [periplasm] + 0.00019984 prot_P06609 [cytosol] + 0.00019984 prot_P06611 [cytosol] + 0.00019984 prot_P37028 [cytosol] => H+ [cytosol] + Cob(I)alamin [cytosol] + ADP [cytosol] + Phosphate [cytosol]
   Genes: btuF and btuD and btuC

2248. Cobinamide transport via ABC system (uptake, periplasm) (No1)
   Cobinamide [periplasm] + ATP [cytosol] + H2O [cytosol] + 0.00019984 prot_P06609 [cytosol] + 0.00019984 prot_P06611 [cytosol] + 0.00019984 prot_P37028 [cytosol] => H+ [cytosol] + ADP [cytosol] + Phosphate [cytosol] + Cobinamide [cytosol]
   Genes: btuF and btuC and btuD

2249. Adenosylcobalamin transport via ABC system (periplasm) (No1)
   ATP [cytosol] + Adenosylcobalamin [periplasm] + H2O [cytosol] + 0.00019984 prot_P06609 [cytosol] + 0.00019984 prot_P06611 [cytosol] + 0.00019984 prot_P37028 [cytosol] => H+ [cytosol] + Adenosylcobalamin [cytosol] + ADP [cytosol] + Phosphate [cytosol]
   Genes: btuF and btuD and btuC

2250. prot_P06610_exchange
   => prot_P06610  (cytosol)
   Genes: btuE

2251. prot_P06611_exchange
   => prot_P06611  (cytosol)
   Genes: btuD

2252. prot_P06715_exchange
   => prot_P06715  (cytosol)
   Genes: gor

2253. prot_P06720_exchange
   => prot_P06720  (cytosol)
   Genes: melA

2254. A-galactosidase (melibiose) (No1)
   H2O + Melibiose C12H22O11 + 1.1949e-08 prot_P06720 => D-Glucose + D-Galactose  (cytosol)
   Genes: melA

2255. prot_P06721_exchange
   => prot_P06721  (cytosol)
   Genes: metC

2256. prot_P06959_exchange
   => prot_P06959  (cytosol)
   Genes: aceF

2257. prot_P06960_exchange
   => prot_P06960  (cytosol)
   Genes: argF

2258. prot_P06968_exchange
   => prot_P06968  (cytosol)
   Genes: dut

2259. prot_P06972_exchange
   => prot_P06972  (cytosol)
   Genes: fhuB

2260. Ferroxamine transport via ABC system (periplasm) (No1)
   ATP [cytosol] + H2O [cytosol] + Generic ferrioxamine-Fe-III [periplasm] + 9.7466e-07 prot_P06972 [cytosol] + 9.7466e-07 prot_P07821 [cytosol] + 9.7466e-07 prot_P07822 [cytosol] => H+ [cytosol] + ADP [cytosol] + Phosphate [cytosol] + Generic ferrioxamine-Fe-III [cytosol]
   Genes: fhuB and fhuD and fhuC

2261. Ferrichrome transport via ABC system (periplasm) (No1)
   ATP [cytosol] + Ferrichrome [periplasm] + H2O [cytosol] + 9.7466e-07 prot_P06972 [cytosol] + 9.7466e-07 prot_P07821 [cytosol] + 9.7466e-07 prot_P07822 [cytosol] => H+ [cytosol] + ADP [cytosol] + Phosphate [cytosol] + Ferrichrome [cytosol]
   Genes: fhuD and fhuB and fhuC

2262. Coprogen transport via ABC system (periplasm) (No1)
   ATP [cytosol] + H2O [cytosol] + Coprogen [periplasm] + 9.7466e-07 prot_P06972 [cytosol] + 9.7466e-07 prot_P07821 [cytosol] + 9.7466e-07 prot_P07822 [cytosol] => H+ [cytosol] + ADP [cytosol] + Phosphate [cytosol] + Coprogen [cytosol]
   Genes: fhuB and fhuC and fhuD

2263. Aerobactin transport via ABC system (periplasm) (No1)
   ATP [cytosol] + Aerobactin [periplasm] + H2O [cytosol] + 9.7466e-07 prot_P06972 [cytosol] + 9.7466e-07 prot_P07821 [cytosol] + 9.7466e-07 prot_P07822 [cytosol] => H+ [cytosol] + ADP [cytosol] + Phosphate [cytosol] + Aerobactin [cytosol]
   Genes: fhuB and fhuC and fhuD

2264. Ferric-dicitrate transport via ABC system (periplasm) (No1)
   ATP [cytosol] + H2O [cytosol] + Fe(III)hydroxamate [periplasm] + 9.7466e-07 prot_P06972 [cytosol] + 9.7466e-07 prot_P07821 [cytosol] + 9.7466e-07 prot_P07822 [cytosol] => H+ [cytosol] + ADP [cytosol] + Phosphate [cytosol] + Fe(III)hydroxamate [cytosol]
   Genes: fhuD and fhuC and fhuB

2265. prot_P06983_exchange
   => prot_P06983  (cytosol)
   Genes: hemC

2266. prot_P06986_exchange
   => prot_P06986  (cytosol)
   Genes: hisC

2267. prot_P06987_exchange
   => prot_P06987  (cytosol)
   Genes: hisB

2268. prot_P06988_exchange
   => prot_P06988  (cytosol)
   Genes: hisD

2269. prot_P06989_exchange
   => prot_P06989  (cytosol)
   Genes: hisI

2270. prot_P06999_exchange
   => prot_P06999  (cytosol)
   Genes: pfkB

2271. prot_P07000_exchange
   => prot_P07000  (cytosol)
   Genes: pldB

2272. Lysophospholipase L2 (2-acylglycerophosphoethanolamine, n-C14:0) (No1)
   2-Acyl-sn-glycero-3-phosphoethanolamine (n-C14:0) + H2O + 1.7955e-05 prot_P07000 => H+ + Tetradecanoate (n-C14:0) + Sn-Glycero-3-phosphoethanolamine  (cytosol)
   Genes: pldB

2273. Lysophospholipase L2 (2-acylglycerophosphoethanolamine, n-C18:0) (No1)
   H2O + 2-Acyl-sn-glycero-3-phosphoethanolamine (n-C18:0) + 1.7955e-05 prot_P07000 => H+ + Octadecanoate (n-C18:0) + Sn-Glycero-3-phosphoethanolamine  (cytosol)
   Genes: pldB

2274. Lysophospholipase L2 (2-acylglycerophosphoglycerol, n-C16:1) (No1)
   H2O + 2-Acyl-sn-glycero-3-phosphoglycerol (n-C16:1) + 1.7955e-05 prot_P07000 => H+ + Hexadecenoate (n-C16:1) + Glycerophosphoglycerol  (cytosol)
   Genes: pldB

2275. Lysophospholipase L2 (2-acylglycerophosphoglycerol, n-C18:1) (No1)
   2-Acyl-sn-glycero-3-phosphoglycerol (n-C18:1) + H2O + 1.7955e-05 prot_P07000 => H+ + Glycerophosphoglycerol + Octadecenoate (n-C18:1)  (cytosol)
   Genes: pldB

2276. Lysophospholipase L2 (2-acylglycerophosphoethanolamine, n-C14:1) (No1)
   H2O + 2-Acyl-sn-glycero-3-phosphoethanolamine (n-C14:1) + 1.7955e-05 prot_P07000 => H+ + Sn-Glycero-3-phosphoethanolamine + Tetradecenoate (n-C14:1)  (cytosol)
   Genes: pldB

2277. Lysophospholipase L2 (2-acylglycerophosphoethanolamine, n-C16:1) (No1)
   H2O + 2-Acyl-sn-glycero-3-phosphoethanolamine (n-C16:1) + 1.7955e-05 prot_P07000 => H+ + Hexadecenoate (n-C16:1) + Sn-Glycero-3-phosphoethanolamine  (cytosol)
   Genes: pldB

2278. Lysophospholipase L2 (2-acylglycerophosphoethanolamine, n-C18:1) (No1)
   H2O + 2-Acyl-sn-glycero-3-phosphoethanolamine (n-C18:1) + 1.7955e-05 prot_P07000 => H+ + Octadecenoate (n-C18:1) + Sn-Glycero-3-phosphoethanolamine  (cytosol)
   Genes: pldB

2279. Lysophospholipase L2 (2-acylglycerophosphoglycerol, n-C18:0) (No1)
   2-Acyl-sn-glycero-3-phosphoglycerol (n-C18:0) + H2O + 1.7955e-05 prot_P07000 => H+ + Glycerophosphoglycerol + Octadecanoate (n-C18:0)  (cytosol)
   Genes: pldB

2280. Lysophospholipase L2 (2-acylglycerophosphoglycerol, n-C14:1) (No1)
   H2O + 2-Acyl-sn-glycero-3-phosphoglycerol (n-C14:1) + 1.7955e-05 prot_P07000 => H+ + Glycerophosphoglycerol + Tetradecenoate (n-C14:1)  (cytosol)
   Genes: pldB

2281. Lysophospholipase L2 (2-acylglycerophosphotidate, n-C14:1) (No1)
   2-tetradec-7-enoyl-sn-glycerol 3-phosphate + H2O + 1.7955e-05 prot_P07000 => 2 H+ + Glycerol 3-phosphate + Tetradecenoate (n-C14:1)  (cytosol)
   Genes: pldB

2282. Lysophospholipase L2 (2-acylglycerophosphoethanolamine, n-C16:0) (No1)
   2-Acyl-sn-glycero-3-phosphoethanolamine (n-C16:0) + H2O + 1.7955e-05 prot_P07000 => H+ + Sn-Glycero-3-phosphoethanolamine + Hexadecanoate (n-C16:0)  (cytosol)
   Genes: pldB

2283. Lysophospholipase L2 (2-acylglycerophosphoglycerol, n-C14:0) (No1)
   2-Acyl-sn-glycero-3-phosphoglycerol (n-C14:0) + H2O + 1.7955e-05 prot_P07000 => H+ + Glycerophosphoglycerol + Tetradecanoate (n-C14:0)  (cytosol)
   Genes: pldB

2284. Lysophospholipase L2 (2-acylglycerophosphoglycerol, n-C16:0) (No1)
   2-Acyl-sn-glycero-3-phosphoglycerol (n-C16:0) + H2O + 1.7955e-05 prot_P07000 => H+ + Glycerophosphoglycerol + Hexadecanoate (n-C16:0)  (cytosol)
   Genes: pldB

2285. Lysophospholipase L2 (2-acylglycerophosphoglycerol, n-C12:0) (No1)
   2-Acyl-sn-glycero-3-phosphoglycerol (n-C12:0) + H2O + 1.7955e-05 prot_P07000 => H+ + Glycerophosphoglycerol + Dodecanoate (n-C12:0)  (cytosol)
   Genes: pldB

2286. Lysophospholipase L2 (2-acylglycerophosphoethanolamine, n-C12:0) (No1)
   2-Acyl-sn-glycero-3-phosphoethanolamine (n-C12:0) + H2O + 1.7955e-05 prot_P07000 => H+ + Sn-Glycero-3-phosphoethanolamine + Dodecanoate (n-C12:0)  (cytosol)
   Genes: pldB

2287. Lysophospholipase L2 (2-acylglycerophosphotidate, n-C14:0) (No1)
   2-tetradecanoyl-sn-glycerol 3-phosphate + H2O + 1.7955e-05 prot_P07000 => 2 H+ + Glycerol 3-phosphate + Tetradecanoate (n-C14:0)  (cytosol)
   Genes: pldB

2288. Lysophospholipase L2 (2-acylglycerophosphotidate, n-C16:0) (No1)
   2-hexadecanoyl-sn-glycerol 3-phosphate + H2O + 1.7955e-05 prot_P07000 => 2 H+ + Glycerol 3-phosphate + Hexadecanoate (n-C16:0)  (cytosol)
   Genes: pldB

2289. Lysophospholipase L2 (2-acylglycerophosphotidate, n-C16:1) (No1)
   H2O + 2-hexadec-9-enoyl-sn-glycerol 3-phosphate + 1.7955e-05 prot_P07000 => 2 H+ + Hexadecenoate (n-C16:1) + Glycerol 3-phosphate  (cytosol)
   Genes: pldB

2290. Lysophospholipase L2 (2-acylglycerophosphotidate, n-C18:0) (No1)
   2-octadecanoyl-sn-glycerol 3-phosphate + H2O + 1.7955e-05 prot_P07000 => 2 H+ + Glycerol 3-phosphate + Octadecanoate (n-C18:0)  (cytosol)
   Genes: pldB

2291. Lysophospholipase L2 (2-acylglycerophosphotidate, n-C18:1) (No1)
   2-octadec-11-enoyl-sn-glycerol 3-phosphate + H2O + 1.7955e-05 prot_P07000 => 2 H+ + Glycerol 3-phosphate + Octadecenoate (n-C18:1)  (cytosol)
   Genes: pldB

2292. Lysophospholipase L2 (2-acylglycerophosphotidate, n-C12:0) (No1)
   2-dodecanoyl-sn-glycerol 3-phosphate + H2O + 1.7955e-05 prot_P07000 => 2 H+ + Glycerol 3-phosphate + Dodecanoate (n-C12:0)  (cytosol)
   Genes: pldB

2293. prot_P07001_exchange
   => prot_P07001  (cytosol)
   Genes: pntA

2294. prot_P07003_exchange
   => prot_P07003  (cytosol)
   Genes: poxB

2295. prot_P07004_exchange
   => prot_P07004  (cytosol)
   Genes: proA

2296. prot_P07014_exchange
   => prot_P07014  (cytosol)
   Genes: sdhB

2297. prot_P07023_exchange
   => prot_P07023  (cytosol)
   Genes: tyrA

2298. prot_P07024_exchange
   => prot_P07024  (cytosol)
   Genes: ushA

2299. prot_P07102_exchange
   => prot_P07102  (cytosol)
   Genes: appA

2300. prot_P07109_exchange
   => prot_P07109  (cytosol)
   Genes: hisP

2301. L-arginine transport via ABC system (periplasm) (No1)
   pmet_ARGabcpp + 9.7466e-07 prot_P07109 + 9.7466e-07 prot_P09551 + 9.7466e-07 prot_P0AEU3 + 9.7466e-07 prot_P52094 => H+ + L-Arginine + ADP + Phosphate  (cytosol)
   Genes: argT and hisQ and hisP and hisM

2302. Ornithine transport via ABC system (periplasm) (No1)
   ATP [cytosol] + Ornithine [periplasm] + H2O [cytosol] + 9.7466e-07 prot_P07109 [cytosol] + 9.7466e-07 prot_P09551 [cytosol] + 9.7466e-07 prot_P0AEU3 [cytosol] + 9.7466e-07 prot_P52094 [cytosol] => H+ [cytosol] + ADP [cytosol] + Phosphate [cytosol] + Ornithine [cytosol]
   Genes: hisP and hisM and hisQ and argT

2303. L-histidine transport via ABC system (periplasm) (No1)
   L-Histidine [periplasm] + ATP [cytosol] + H2O [cytosol] + 9.7466e-07 prot_P07109 [cytosol] + 9.7466e-07 prot_P0AEU3 [cytosol] + 9.7466e-07 prot_P52094 [cytosol] + 9.7466e-07 prot_P0AEU0 [cytosol] => H+ [cytosol] + ADP [cytosol] + Phosphate [cytosol] + L-Histidine [cytosol]
   Genes: hisQ and hisM and hisP and hisJ

2304. L-lysine transport via ABC system (periplasm) (No1)
   ATP [cytosol] + H2O [cytosol] + L-Lysine [periplasm] + 9.7466e-07 prot_P07109 [cytosol] + 9.7466e-07 prot_P09551 [cytosol] + 9.7466e-07 prot_P0AEU3 [cytosol] + 9.7466e-07 prot_P52094 [cytosol] => H+ [cytosol] + ADP [cytosol] + Phosphate [cytosol] + L-Lysine [cytosol]
   Genes: argT and hisQ and hisP and hisM

2305. prot_P07623_exchange
   => prot_P07623  (cytosol)
   Genes: metA

2306. prot_P07639_exchange
   => prot_P07639  (cytosol)
   Genes: aroB

2307. prot_P07650_exchange
   => prot_P07650  (cytosol)
   Genes: deoA

2308. prot_P07654_exchange
   => prot_P07654  (cytosol)
   Genes: pstA

2309. Phosphate transport via ABC system (uptake, periplasm) (No1)
   ATP [cytosol] + H2O [cytosol] + Phosphate [periplasm] + 9.7466e-07 prot_P07654 [cytosol] + 9.7466e-07 prot_P0AAH0 [cytosol] + 9.7466e-07 prot_P0AG82 [cytosol] + 9.7466e-07 prot_P0AGH8 [cytosol] => H+ [cytosol] + ADP [cytosol] + 2 Phosphate [cytosol]
   Genes: pstS and pstB and pstC and pstA

2310. prot_P07762_exchange
   => prot_P07762  (cytosol)
   Genes: glgB

2311. prot_P07821_exchange
   => prot_P07821  (cytosol)
   Genes: fhuC

2312. prot_P07822_exchange
   => prot_P07822  (cytosol)
   Genes: fhuD

2313. prot_P07862_exchange
   => prot_P07862  (cytosol)
   Genes: ddlB

2314. prot_P07913_exchange
   => prot_P07913  (cytosol)
   Genes: tdh

2315. prot_P08142_exchange
   => prot_P08142  (cytosol)
   Genes: ilvB

2316. prot_P08178_exchange
   => prot_P08178  (cytosol)
   Genes: purM

2317. prot_P08179_exchange
   => prot_P08179  (cytosol)
   Genes: purN

2318. prot_P08192_exchange
   => prot_P08192  (cytosol)
   Genes: folC

2319. prot_P08200_exchange
   => prot_P08200  (cytosol)
   Genes: icd

2320. prot_P08201_exchange
   => prot_P08201  (cytosol)
   Genes: nirB

2321. prot_P08202_exchange
   => prot_P08202  (cytosol)
   Genes: araA

2322. prot_P08203_exchange
   => prot_P08203  (cytosol)
   Genes: araD

2323. prot_P08204_exchange
   => prot_P08204  (cytosol)
   Genes: araB

2324. L-xylulokinase (No1)
   3.9683e-06 prot_P08204 + pmet_XYLK2 => H+ + ADP + L-Xylulose 5-phosphate  (cytosol)
   Genes: araB

2325. prot_P08244_exchange
   => prot_P08244  (cytosol)
   Genes: pyrF

2326. prot_P08331_exchange
   => prot_P08331  (cytosol)
   Genes: cpdB

2327. prot_P08337_exchange
   => prot_P08337  (cytosol)
   Genes: mutT

2328. Dihydroneopterin triphosphate pyrophosphatase (No2)
   0.00010893 prot_P08337 + pmet_DNTPPA => H+ + Dihydroneopterin monophosphate + Diphosphate  (cytosol)
   Genes: mutT

2329. prot_P08373_exchange
   => prot_P08373  (cytosol)
   Genes: murB

2330. prot_P08506_exchange
   => prot_P08506  (cytosol)
   Genes: dacC

2331. prot_P08660_exchange
   => prot_P08660  (cytosol)
   Genes: lysC

2332. prot_P08722_exchange
   => prot_P08722  (cytosol)
   Genes: bglF

2333. Arbutin transport via PEP:Pyr PTS (periplasm) (No1)
   1.2995e-06 prot_P08839 + 1.2995e-06 prot_P0AA04 + pmet_ARBTptspp + 1.2995e-06 prot_P08722 => Arbutin 6-phosphate + Pyruvate  (cytosol)
   Genes: ptsI and bglF and ptsH

2334. Arbutin 6-phosphate glucohydrolase (arm)
   Arbutin 6-phosphate + H2O => pmet_AB6PGH  (cytosol)
   Genes: bglB or bglA or ascB

2335. Arbutin 6-phosphate glucohydrolase (No1)
   pmet_AB6PGH + 1.3808e-06 prot_P11988 => D-Glucose 6-phosphate + Hydroquinone  (cytosol)
   Genes: bglB

2336. Arbutin 6-phosphate glucohydrolase (No2)
   pmet_AB6PGH + 1.3808e-06 prot_Q46829 => D-Glucose 6-phosphate + Hydroquinone  (cytosol)
   Genes: bglA

2337. Arbutin 6-phosphate glucohydrolase (No3)
   pmet_AB6PGH + 1.3808e-06 prot_P24240 => D-Glucose 6-phosphate + Hydroquinone  (cytosol)
   Genes: ascB

2338. prot_P08839_exchange
   => prot_P08839  (cytosol)
   Genes: ptsI

2339. N-Acetyl-D-glucosamine transport via PEP:Pyr PTS  (periplasm) (No1)
   1.2995e-06 prot_P08839 + 1.2995e-06 prot_P0AA04 + 1.2995e-06 prot_P69783 + pmet_ACGAptspp + 1.2995e-06 prot_P69786 => N-Acetyl-D-glucosamine 6-phosphate + Pyruvate  (cytosol)
   Genes: ptsH and ptsI and crr and ptsG

2340. N-Acetyl-D-glucosamine transport via PEP:Pyr PTS  (periplasm) (No2)
   1.2995e-06 prot_P08839 + 1.2995e-06 prot_P0AA04 + pmet_ACGAptspp + 1.2995e-06 prot_P09323 => N-Acetyl-D-glucosamine 6-phosphate + Pyruvate  (cytosol)
   Genes: ptsI and ptsH and nagE

2341. Mannitol transport via PEP:Pyr PTS (periplasm) (No1)
   1.2995e-06 prot_P08839 + 1.2995e-06 prot_P0AA04 + pmet_MNLptspp + 1.2995e-06 prot_P69824 + 1.2995e-06 prot_P69826 => D-Mannitol 1-phosphate + Pyruvate  (cytosol)
   Genes: cmtA and ptsH and cmtB and ptsI

2342. D-glucose transport via PEP:Pyr PTS (periplasm) (No1)
   1.2995e-06 prot_P08839 + 1.2995e-06 prot_P0AA04 + 1.2995e-06 prot_P69783 + 1.2995e-06 prot_P69786 + pmet_GLCptspp => D-Glucose 6-phosphate + Pyruvate  (cytosol)
   Genes: ptsH and ptsG and ptsI and crr

2343. D-glucose transport via PEP:Pyr PTS (periplasm) (No2)
   1.2995e-06 prot_P08839 + 1.2995e-06 prot_P0AA04 + 1.2995e-06 prot_P69783 + pmet_GLCptspp + 1.2995e-06 prot_P19642 => D-Glucose 6-phosphate + Pyruvate  (cytosol)
   Genes: crr and malX and ptsH and ptsI

2344. D-glucose transport via PEP:Pyr PTS (periplasm) (No3)
   1.2995e-06 prot_P08839 + 1.2995e-06 prot_P0AA04 + 1.2995e-06 prot_P69797 + 1.2995e-06 prot_P69801 + 1.2995e-06 prot_P69805 + pmet_GLCptspp => D-Glucose 6-phosphate + Pyruvate  (cytosol)
   Genes: manX and ptsH and manZ and manY and ptsI

2345. Cellobiose transport via PEPPyr PTS (No1)
   1.2995e-06 prot_P08839 + 1.2995e-06 prot_P0AA04 + pmet_CELBpts + 1.2995e-06 prot_P24241 => 6-Phospho-beta-D-glucosyl-(1,4)-D-glucose + Pyruvate  (cytosol)
   Genes: ptsI and ascF and ptsH

2346. 6-phospho-beta-glucosidase (arm)
   6-Phospho-beta-D-glucosyl-(1,4)-D-glucose + H2O => pmet_BGLA1  (cytosol)
   Genes: ascB or chbF or bglB

2347. 6-phospho-beta-glucosidase (No1)
   1.3808e-06 prot_P24240 + pmet_BGLA1 => D-Glucose + D-Glucose 6-phosphate  (cytosol)
   Genes: ascB

2348. 6-phospho-beta-glucosidase (No2)
   pmet_BGLA1 + 1.3808e-06 prot_P17411 => D-Glucose + D-Glucose 6-phosphate  (cytosol)
   Genes: chbF

2349. 6-phospho-beta-glucosidase (No3)
   1.3808e-06 prot_P11988 + pmet_BGLA1 => D-Glucose + D-Glucose 6-phosphate  (cytosol)
   Genes: bglB

2350. Cellobiose transport via PEPPyr PTS (No2)
   1.2995e-06 prot_P08839 + 1.2995e-06 prot_P0AA04 + pmet_CELBpts + 1.2995e-06 prot_P17334 + 1.2995e-06 prot_P69791 + 1.2995e-06 prot_P69795 => 6-Phospho-beta-D-glucosyl-(1,4)-D-glucose + Pyruvate  (cytosol)
   Genes: chbC and chbB and chbA and ptsI and ptsH

2351. Arbutin transport via PEP:Pyr PTS (periplasm) (No2)
   1.2995e-06 prot_P08839 + 1.2995e-06 prot_P0AA04 + 1.2995e-06 prot_P24241 + pmet_ARBTptspp => Arbutin 6-phosphate + Pyruvate  (cytosol)
   Genes: ptsI and ascF and ptsH

2352. prot_P08997_exchange
   => prot_P08997  (cytosol)
   Genes: aceB

2353. prot_P09029_exchange
   => prot_P09029  (cytosol)
   Genes: purK

2354. prot_P09053_exchange
   => prot_P09053  (cytosol)
   Genes: avtA

2355. prot_P09099_exchange
   => prot_P09099  (cytosol)
   Genes: xylB

2356. 1-Deoxy-D-xylulose kinase (No1)
   1-deoxy-D-xylulose + ATP + 0.00055556 prot_P09099 => H+ + ADP + 1-deoxy-D-xylulose 5-phosphate  (cytosol)
   Genes: xylB

2357. prot_P09126_exchange
   => prot_P09126  (cytosol)
   Genes: hemD

2358. prot_P09147_exchange
   => prot_P09147  (cytosol)
   Genes: galE

2359. prot_P09148_exchange
   => prot_P09148  (cytosol)
   Genes: galT

2360. prot_P09151_exchange
   => prot_P09151  (cytosol)
   Genes: leuA

2361. prot_P09152_exchange
   => prot_P09152  (cytosol)
   Genes: narG

2362. Nitrate reductase (Ubiquinol-8) (periplasm) (No2)
   7.3099e-05 prot_P09152 [cytosol] + 7.3099e-05 prot_P0AF26 [cytosol] + 7.3099e-05 prot_P11349 [cytosol] + 7.3099e-05 prot_P11350 [cytosol] + pmet_NO3R1pp [cytosol] => 2 H+ [periplasm] + H2O [cytosol] + Ubiquinone-8 [cytosol] + Nitrite [cytosol]
   Genes: narJ and narG and narI and narH

2363. prot_P09158_exchange
   => prot_P09158  (cytosol)
   Genes: speE

2364. prot_P09323_exchange
   => prot_P09323  (cytosol)
   Genes: nagE

2365. prot_P09373_exchange
   => prot_P09373  (cytosol)
   Genes: pflB